Nucleotides and nucleic acids in an organism or community that the file does not name
Subsystem of SRR9274619.asm1 (Gibbons-Lab/2021_microbiome_course_data), a genome-scale metabolic model of an organism or community that the file does not name. It holds 3 reactions and 2 genes.
The model file names no subsystems; reactions are grouped by the subsystem or pathway that their identifiers have in BiGG, VMH, KEGG or MetaCyc, so a group may be only a fragment of its pathway.

- ATP + N2-Formyl-N1-(5-phospho-D-ribosyl)glycinamide + L-Glutamine + H2O => ADP + 2-(Formamido)-N1-(5-phospho-D-ribosyl)acetamidine + L-Glutamate + 2 H+ + Phosphate in the cytosol. Phosphoribosylformylglycinamidine synthase (EC 6.3.5.3), encoded by k141_26_152. Rhea 17129, 17130; MetaNetX MNXR138721.
- ATP + 2-(Formamido)-N1-(5-phospho-D-ribosyl)acetamidine => ADP + 5-amino-1-(5-phospho-D-ribosyl)imidazole + H+ + Phosphate in the cytosol. Phosphoribosylaminoimidazole synthetase (EC 6.3.3.1), encoded by k141_26_156. Rhea 23032, 23033; MetaNetX MNXR138720.
- 2 H2O + O2 + Urate => Allantoin + CO2 + Hydrogen peroxide in the cytosol. Uricase (EC 1.7.3.3), no gene assigned. Rhea 30651, 30652; MetaNetX MNXR105159.